Transport in an organism or community that the file does not name (part 55 of 103)
Subsystem of pcSecKmarx (edkerk/pcSecYeastSpecies), a genome-scale metabolic model of an organism or community that the file does not name. It holds 21455 reactions and 269 genes.
The model file names no subsystems; reactions are grouped by the subsystem or pathway that their identifiers have in BiGG, VMH, KEGG or MetaCyc, so a group may be only a fragment of its pathway.

reaction | equation | compartment | EC | gene rule | PMID
KLMA 30545 M9 ERAD sec Dsk2p Rad23p Png1p Uba1p complex | KLMA 30545 M9 misf G6 [cytoplasm] → 10 N-acetyl-alpha-D-glucosamine 1-phosphate [cytoplasm] + 35 D-mannose [endoplasmic reticulum] + KLMA 30545 misfolding [cytoplasm] | several | - | - | -
KLMA 30545 M8 GNG G4 mature transportFromGolgiToOthercompartment | KLMA 30545 M8 GNG G4 mature[Golgi] [Golgi] → KLMA 30545 folding [cytoplasm] | several | - | - | -
KLMA_30583_Post_translation_PSTA_sec_BIP_NEFS_complex | 15 ATP [cytoplasm] + 15 H2O [cytoplasm] + KLMA 30583 translocate 3 [cytoplasm] → 15 H+ [cytoplasm] + 15 ADP [cytoplasm] + 15 phosphate [cytoplasm] + KLMA_30583 [endoplasmic reticulum] | several | - | - | -
KLMA_30583_Survaliancecplx formation of misfoled protein_Yos9p_Hrd1p_Hrd3p | 8 Ubiquitin for Transfer [cytoplasm] + KLMA_30583_misf_G5 [endoplasmic reticulum] → 8 Ubiquitin [cytoplasm] + KLMA 30583 misf G6 [cytoplasm] | several | - | - | -
KLMA 30583 mature LDSV Arf1p Sec3p Sec5p Sec6p Sec8p Sec10p Sec15p Exo70p Exo84p Sec4p Chc1p Clc1p | H2O [cytoplasm] + GTP [cytoplasm] + KLMA 30583 mature[Golgi] [Golgi] → H+ [cytoplasm] + phosphate [cytoplasm] + GDP [cytoplasm] + KLMA_30583_folding [cell envelope] | several | - | - | -
r_1353_2_complex_formation | KLMA_30583_folding [cell envelope] → r 1353 2 complex [cytoplasm] | several | - | - | -
KLMA_30595_Post_translation_PSTA_sec_BIP_NEFS_complex | 17 ATP [cytoplasm] + 17 H2O [cytoplasm] + KLMA 30595 translocate 3 [cytoplasm] → 17 H+ [cytoplasm] + 17 ADP [cytoplasm] + 17 phosphate [cytoplasm] + KLMA_30595 [endoplasmic reticulum] | several | - | - | -
KLMA_30595_Survaliancecplx formation of misfoled protein_Yos9p_Hrd1p_Hrd3p | 8 Ubiquitin for Transfer [cytoplasm] + KLMA_30595_misf_G5 [endoplasmic reticulum] → 8 Ubiquitin [cytoplasm] + KLMA 30595 misf G6 [cytoplasm] | several | - | - | -
KLMA 30595 mature LDSV Arf1p Sec3p Sec5p Sec6p Sec8p Sec10p Sec15p Exo70p Exo84p Sec4p Chc1p Clc1p | H2O [cytoplasm] + GTP [cytoplasm] + KLMA 30595 mature[Golgi] [Golgi] → H+ [cytoplasm] + phosphate [cytoplasm] + GDP [cytoplasm] + KLMA_30595_folding [cell envelope] | several | - | - | -
r_0455_3_complex_formation | KLMA_30595_folding [cell envelope] → r 0455 3 complex [cytoplasm] | several | - | - | -
KLMA_30601_Post_translation_PSTA_sec_BIP_NEFS_complex | 14 ATP [cytoplasm] + 14 H2O [cytoplasm] + KLMA 30601 translocate 3 [cytoplasm] → 14 H+ [cytoplasm] + 14 ADP [cytoplasm] + 14 phosphate [cytoplasm] + KLMA_30601 [endoplasmic reticulum] | several | - | - | -
KLMA_30601_Survaliancecplx formation of misfoled protein_Yos9p_Hrd1p_Hrd3p | 8 Ubiquitin for Transfer [cytoplasm] + KLMA_30601_misf_G5 [endoplasmic reticulum] → 8 Ubiquitin [cytoplasm] + KLMA 30601 misf G6 [cytoplasm] | several | - | - | -
KLMA 30601 mature LDSV Arf1p Sec3p Sec5p Sec6p Sec8p Sec10p Sec15p Exo70p Exo84p Sec4p Chc1p Clc1p | H2O [cytoplasm] + GTP [cytoplasm] + KLMA 30601 mature[Golgi] [Golgi] → H+ [cytoplasm] + phosphate [cytoplasm] + GDP [cytoplasm] + KLMA_30601_folding [cell envelope] | several | - | - | -
r_1383_6_fwd_complex_formation | KLMA_30601_folding [cell envelope] → r 1383 6 fwd complex [cytoplasm] | several | - | - | -
r_1383_6_rvs_complex_formation | KLMA_30601_folding [cell envelope] → r 1383 6 rvs complex [cytoplasm] | several | - | - | -
r_1478_12_fwd_complex_formation | KLMA_30601_folding [cell envelope] → r 1478 12 fwd complex [cytoplasm] | several | - | - | -
r_1478_12_rvs_complex_formation | KLMA_30601_folding [cell envelope] → r 1478 12 rvs complex [cytoplasm] | several | - | - | -
r_1705_1_fwd_complex_formation | KLMA_30601_folding [cell envelope] → r 1705 1 fwd complex [cytoplasm] | several | - | - | -
r_1705_1_rvs_complex_formation | KLMA_30601_folding [cell envelope] → r 1705 1 rvs complex [cytoplasm] | several | - | - | -
KLMA_30607_Post_translation_PSTA_sec_BIP_NEFS_complex | 17 ATP [cytoplasm] + 17 H2O [cytoplasm] + KLMA 30607 translocate 3 [cytoplasm] → 17 H+ [cytoplasm] + 17 ADP [cytoplasm] + 17 phosphate [cytoplasm] + KLMA_30607 [endoplasmic reticulum] | several | - | - | -
KLMA_30607_Survaliancecplx formation of misfoled protein_Yos9p_Hrd1p_Hrd3p | 8 Ubiquitin for Transfer [cytoplasm] + KLMA_30607_misf_G5 [endoplasmic reticulum] → 8 Ubiquitin [cytoplasm] + KLMA 30607 misf G6 [cytoplasm] | several | - | - | -
KLMA 30607 mature LDSV Arf1p Sec3p Sec5p Sec6p Sec8p Sec10p Sec15p Exo70p Exo84p Sec4p Chc1p Clc1p | H2O [cytoplasm] + GTP [cytoplasm] + KLMA 30607 mature[Golgi] [Golgi] → H+ [cytoplasm] + phosphate [cytoplasm] + GDP [cytoplasm] + KLMA_30607_folding [cell envelope] | several | - | - | -
r_1321_22_fwd_complex_formation | KLMA_30607_folding [cell envelope] → r 1321 22 fwd complex [cytoplasm] | several | - | - | -
r_1321_22_rvs_complex_formation | KLMA_30607_folding [cell envelope] → r 1321 22 rvs complex [cytoplasm] | several | - | - | -
r_1323_22_fwd_complex_formation | KLMA_30607_folding [cell envelope] → r 1323 22 fwd complex [cytoplasm] | several | - | - | -
r_1323_22_rvs_complex_formation | KLMA_30607_folding [cell envelope] → r 1323 22 rvs complex [cytoplasm] | several | - | - | -
r_1324_22_fwd_complex_formation | KLMA_30607_folding [cell envelope] → r 1324 22 fwd complex [cytoplasm] | several | - | - | -
r_1324_22_rvs_complex_formation | KLMA_30607_folding [cell envelope] → r 1324 22 rvs complex [cytoplasm] | several | - | - | -
r_1331_22_fwd_complex_formation | KLMA_30607_folding [cell envelope] → r 1331 22 fwd complex [cytoplasm] | several | - | - | -
r_1331_22_rvs_complex_formation | KLMA_30607_folding [cell envelope] → r 1331 22 rvs complex [cytoplasm] | several | - | - | -
r_1334_22_fwd_complex_formation | KLMA_30607_folding [cell envelope] → r 1334 22 fwd complex [cytoplasm] | several | - | - | -
r_1334_22_rvs_complex_formation | KLMA_30607_folding [cell envelope] → r 1334 22 rvs complex [cytoplasm] | several | - | - | -
r_1335_22_fwd_complex_formation | KLMA_30607_folding [cell envelope] → r 1335 22 fwd complex [cytoplasm] | several | - | - | -
r_1335_22_rvs_complex_formation | KLMA_30607_folding [cell envelope] → r 1335 22 rvs complex [cytoplasm] | several | - | - | -
r_1336_22_fwd_complex_formation | KLMA_30607_folding [cell envelope] → r 1336 22 fwd complex [cytoplasm] | several | - | - | -
r_1336_22_rvs_complex_formation | KLMA_30607_folding [cell envelope] → r 1336 22 rvs complex [cytoplasm] | several | - | - | -
r_1337_22_fwd_complex_formation | KLMA_30607_folding [cell envelope] → r 1337 22 fwd complex [cytoplasm] | several | - | - | -
r_1337_22_rvs_complex_formation | KLMA_30607_folding [cell envelope] → r 1337 22 rvs complex [cytoplasm] | several | - | - | -
r_1338_22_fwd_complex_formation | KLMA_30607_folding [cell envelope] → r 1338 22 fwd complex [cytoplasm] | several | - | - | -
r_1338_22_rvs_complex_formation | KLMA_30607_folding [cell envelope] → r 1338 22 rvs complex [cytoplasm] | several | - | - | -
r_1339_22_fwd_complex_formation | KLMA_30607_folding [cell envelope] → r 1339 22 fwd complex [cytoplasm] | several | - | - | -
r_1339_22_rvs_complex_formation | KLMA_30607_folding [cell envelope] → r 1339 22 rvs complex [cytoplasm] | several | - | - | -
r_1343_22_fwd_complex_formation | KLMA_30607_folding [cell envelope] → r 1343 22 fwd complex [cytoplasm] | several | - | - | -
r_1343_22_rvs_complex_formation | KLMA_30607_folding [cell envelope] → r 1343 22 rvs complex [cytoplasm] | several | - | - | -
r_1344_22_fwd_complex_formation | KLMA_30607_folding [cell envelope] → r 1344 22 fwd complex [cytoplasm] | several | - | - | -
r_1344_22_rvs_complex_formation | KLMA_30607_folding [cell envelope] → r 1344 22 rvs complex [cytoplasm] | several | - | - | -
r_1350_22_fwd_complex_formation | KLMA_30607_folding [cell envelope] → r 1350 22 fwd complex [cytoplasm] | several | - | - | -
r_1350_22_rvs_complex_formation | KLMA_30607_folding [cell envelope] → r 1350 22 rvs complex [cytoplasm] | several | - | - | -
r_1355_22_fwd_complex_formation | KLMA_30607_folding [cell envelope] → r 1355 22 fwd complex [cytoplasm] | several | - | - | -
r_1355_22_rvs_complex_formation | KLMA_30607_folding [cell envelope] → r 1355 22 rvs complex [cytoplasm] | several | - | - | -
r_1380_20_fwd_complex_formation | KLMA_30607_folding [cell envelope] → r 1380 20 fwd complex [cytoplasm] | several | - | - | -
r_1380_20_rvs_complex_formation | KLMA_30607_folding [cell envelope] → r 1380 20 rvs complex [cytoplasm] | several | - | - | -
r_1381_20_fwd_complex_formation | KLMA_30607_folding [cell envelope] → r 1381 20 fwd complex [cytoplasm] | several | - | - | -
r_1381_20_rvs_complex_formation | KLMA_30607_folding [cell envelope] → r 1381 20 rvs complex [cytoplasm] | several | - | - | -
r_1382_23_fwd_complex_formation | KLMA_30607_folding [cell envelope] → r 1382 23 fwd complex [cytoplasm] | several | - | - | -
r_1382_23_rvs_complex_formation | KLMA_30607_folding [cell envelope] → r 1382 23 rvs complex [cytoplasm] | several | - | - | -
r_1390_22_fwd_complex_formation | KLMA_30607_folding [cell envelope] → r 1390 22 fwd complex [cytoplasm] | several | - | - | -
r_1390_22_rvs_complex_formation | KLMA_30607_folding [cell envelope] → r 1390 22 rvs complex [cytoplasm] | several | - | - | -
r_1398_22_fwd_complex_formation | KLMA_30607_folding [cell envelope] → r 1398 22 fwd complex [cytoplasm] | several | - | - | -
r_1398_22_rvs_complex_formation | KLMA_30607_folding [cell envelope] → r 1398 22 rvs complex [cytoplasm] | several | - | - | -
r_1426_14_fwd_complex_formation | KLMA_30607_folding [cell envelope] → r 1426 14 fwd complex [cytoplasm] | several | - | - | -
r_1426_14_rvs_complex_formation | KLMA_30607_folding [cell envelope] → r 1426 14 rvs complex [cytoplasm] | several | - | - | -
r_1434_14_fwd_complex_formation | KLMA_30607_folding [cell envelope] → r 1434 14 fwd complex [cytoplasm] | several | - | - | -
r_1434_14_rvs_complex_formation | KLMA_30607_folding [cell envelope] → r 1434 14 rvs complex [cytoplasm] | several | - | - | -
r_1562_22_fwd_complex_formation | KLMA_30607_folding [cell envelope] → r 1562 22 fwd complex [cytoplasm] | several | - | - | -
r_1562_22_rvs_complex_formation | KLMA_30607_folding [cell envelope] → r 1562 22 rvs complex [cytoplasm] | several | - | - | -
r_1568_22_fwd_complex_formation | KLMA_30607_folding [cell envelope] → r 1568 22 fwd complex [cytoplasm] | several | - | - | -
r_1568_22_rvs_complex_formation | KLMA_30607_folding [cell envelope] → r 1568 22 rvs complex [cytoplasm] | several | - | - | -
r_1569_22_fwd_complex_formation | KLMA_30607_folding [cell envelope] → r 1569 22 fwd complex [cytoplasm] | several | - | - | -
r_1569_22_rvs_complex_formation | KLMA_30607_folding [cell envelope] → r 1569 22 rvs complex [cytoplasm] | several | - | - | -
r_1585_22_fwd_complex_formation | KLMA_30607_folding [cell envelope] → r 1585 22 fwd complex [cytoplasm] | several | - | - | -
r_1585_22_rvs_complex_formation | KLMA_30607_folding [cell envelope] → r 1585 22 rvs complex [cytoplasm] | several | - | - | -
KLMA_30617 Signal peptidase | H2O [cytoplasm] + KLMA 30617 translocate 3 [cytoplasm] → KLMA_30617 [endoplasmic reticulum] + KLMA_30617_sp [endoplasmic reticulum] | several | - | - | -
KLMA_30617_ERNG_NG_OSTC_complex ER N-glycosylation | 2 Glucose(3)Mannose(9)GlucoseNAc(2)-PP-dolichol [endoplasmic reticulum] + KLMA_30617 [endoplasmic reticulum] → 2 dolichyl phosphate[endoplasmic reticulum] + KLMA_30617_G3M9 [endoplasmic reticulum] | several | - | - | -
KLMA_30617_export sp to cytosol | KLMA_30617_sp [endoplasmic reticulum] → KLMA 30617 sp [cytoplasm] | several | - | - | -
KLMA_30617_M9_Survaliancecplx formation of misfoled protein_Yos9p_Hrd1p_Hrd3p | 8 Ubiquitin for Transfer [cytoplasm] + KLMA_30617_M9_misf_G5 [endoplasmic reticulum] → 8 Ubiquitin [cytoplasm] + KLMA 30617 M9 misf G6 [cytoplasm] | several | - | - | -
KLMA 30617 M9 ERAD sec Dsk2p Rad23p Png1p Uba1p complex | KLMA 30617 M9 misf G6 [cytoplasm] → 4 N-acetyl-alpha-D-glucosamine 1-phosphate [cytoplasm] + 14 D-mannose [endoplasmic reticulum] + KLMA 30617 misfolding [cytoplasm] | several | - | - | -
KLMA 30617 M8 GNG G4 mature LDSV Arf1p Sec3p Sec5p Sec6p Sec8p Sec10p Sec15p Exo70p Exo84p Sec4p Chc1p Clc1p | H2O [cytoplasm] + GTP [cytoplasm] + KLMA 30617 M8 GNG G4 mature[Golgi] [Golgi] → H+ [cytoplasm] + phosphate [cytoplasm] + GDP [cytoplasm] + KLMA_30617_folding [cell envelope] | several | - | - | -
r_1631_6_fwd_complex_formation | KLMA_30617_folding [cell envelope] → r 1631 6 fwd complex [cytoplasm] | several | - | - | -
r_1631_6_rvs_complex_formation | KLMA_30617_folding [cell envelope] → r 1631 6 rvs complex [cytoplasm] | several | - | - | -
Importing KLMA_30631 into m | KLMA 30631 peptide [cytoplasm] → KLMA 30631 peptide [mitochondrion] | several | - | - | -
export KLMA_30631 subunit from m | KLMA 30631 subunit [mitochondrion] → KLMA 30631 subunit [cytoplasm] | several | - | - | -
Importing KLMA_30640 into p | KLMA 30640 peptide [cytoplasm] → KLMA 30640 peptide [peroxisome] | several | - | - | -
export KLMA_30640 subunit from p | KLMA 30640 subunit [peroxisome] → KLMA 30640 subunit [cytoplasm] | several | - | - | -
Importing KLMA_30654 into m | KLMA 30654 peptide [cytoplasm] → KLMA 30654 peptide [mitochondrion] | several | - | - | -
export KLMA_30654 subunit from m | KLMA 30654 subunit [mitochondrion] → KLMA 30654 subunit [cytoplasm] | several | - | - | -
Importing KLMA_30672 into v | KLMA 30672 peptide [cytoplasm] → KLMA 30672 peptide [vacuole] | several | - | - | -
export KLMA_30672 subunit from v | KLMA 30672 subunit [vacuole] → KLMA 30672 subunit [cytoplasm] | several | - | - | -
Importing KLMA_30679 into m | KLMA 30679 peptide [cytoplasm] → KLMA 30679 peptide [mitochondrion] | several | - | - | -
export KLMA_30679 subunit from m | KLMA 30679 subunit [mitochondrion] → KLMA 30679 subunit [cytoplasm] | several | - | - | -
Importing KLMA_30695 into m | KLMA 30695 peptide [cytoplasm] → KLMA 30695 peptide [mitochondrion] | several | - | - | -
export KLMA_30695 subunit from m | KLMA 30695 subunit [mitochondrion] → KLMA 30695 subunit [cytoplasm] | several | - | - | -
Importing KLMA_30722 into m | KLMA 30722 peptide [cytoplasm] → KLMA 30722 peptide [mitochondrion] | several | - | - | -
export KLMA_30722 subunit from m | KLMA 30722 subunit [mitochondrion] → KLMA 30722 subunit [cytoplasm] | several | - | - | -
KLMA_30728_Post_translation_PSTA_sec_BIP_NEFS_complex | 14 ATP [cytoplasm] + 14 H2O [cytoplasm] + KLMA 30728 translocate 3 [cytoplasm] → 14 H+ [cytoplasm] + 14 ADP [cytoplasm] + 14 phosphate [cytoplasm] + KLMA_30728 [endoplasmic reticulum] | several | - | - | -
KLMA_30728_Survaliancecplx formation of misfoled protein_Yos9p_Hrd1p_Hrd3p | 8 Ubiquitin for Transfer [cytoplasm] + KLMA_30728_misf_G5 [endoplasmic reticulum] → 8 Ubiquitin [cytoplasm] + KLMA 30728 misf G6 [cytoplasm] | several | - | - | -
KLMA 30728 mature LDSV Arf1p Sec3p Sec5p Sec6p Sec8p Sec10p Sec15p Exo70p Exo84p Sec4p Chc1p Clc1p | H2O [cytoplasm] + GTP [cytoplasm] + KLMA 30728 mature[Golgi] [Golgi] → H+ [cytoplasm] + phosphate [cytoplasm] + GDP [cytoplasm] + KLMA_30728_folding [cell envelope] | several | - | - | -
r_1321_16_fwd_complex_formation | KLMA_30728_folding [cell envelope] → r 1321 16 fwd complex [cytoplasm] | several | - | - | -
r_1321_16_rvs_complex_formation | KLMA_30728_folding [cell envelope] → r 1321 16 rvs complex [cytoplasm] | several | - | - | -
r_1323_16_fwd_complex_formation | KLMA_30728_folding [cell envelope] → r 1323 16 fwd complex [cytoplasm] | several | - | - | -
r_1323_16_rvs_complex_formation | KLMA_30728_folding [cell envelope] → r 1323 16 rvs complex [cytoplasm] | several | - | - | -
r_1324_16_fwd_complex_formation | KLMA_30728_folding [cell envelope] → r 1324 16 fwd complex [cytoplasm] | several | - | - | -
r_1324_16_rvs_complex_formation | KLMA_30728_folding [cell envelope] → r 1324 16 rvs complex [cytoplasm] | several | - | - | -
r_1331_16_fwd_complex_formation | KLMA_30728_folding [cell envelope] → r 1331 16 fwd complex [cytoplasm] | several | - | - | -
r_1331_16_rvs_complex_formation | KLMA_30728_folding [cell envelope] → r 1331 16 rvs complex [cytoplasm] | several | - | - | -
r_1334_16_fwd_complex_formation | KLMA_30728_folding [cell envelope] → r 1334 16 fwd complex [cytoplasm] | several | - | - | -
r_1334_16_rvs_complex_formation | KLMA_30728_folding [cell envelope] → r 1334 16 rvs complex [cytoplasm] | several | - | - | -
r_1335_16_fwd_complex_formation | KLMA_30728_folding [cell envelope] → r 1335 16 fwd complex [cytoplasm] | several | - | - | -
r_1335_16_rvs_complex_formation | KLMA_30728_folding [cell envelope] → r 1335 16 rvs complex [cytoplasm] | several | - | - | -
r_1336_16_fwd_complex_formation | KLMA_30728_folding [cell envelope] → r 1336 16 fwd complex [cytoplasm] | several | - | - | -
r_1336_16_rvs_complex_formation | KLMA_30728_folding [cell envelope] → r 1336 16 rvs complex [cytoplasm] | several | - | - | -
r_1337_16_fwd_complex_formation | KLMA_30728_folding [cell envelope] → r 1337 16 fwd complex [cytoplasm] | several | - | - | -
r_1337_16_rvs_complex_formation | KLMA_30728_folding [cell envelope] → r 1337 16 rvs complex [cytoplasm] | several | - | - | -
r_1338_16_fwd_complex_formation | KLMA_30728_folding [cell envelope] → r 1338 16 fwd complex [cytoplasm] | several | - | - | -
r_1338_16_rvs_complex_formation | KLMA_30728_folding [cell envelope] → r 1338 16 rvs complex [cytoplasm] | several | - | - | -
r_1339_16_fwd_complex_formation | KLMA_30728_folding [cell envelope] → r 1339 16 fwd complex [cytoplasm] | several | - | - | -
r_1339_16_rvs_complex_formation | KLMA_30728_folding [cell envelope] → r 1339 16 rvs complex [cytoplasm] | several | - | - | -
r_1343_16_fwd_complex_formation | KLMA_30728_folding [cell envelope] → r 1343 16 fwd complex [cytoplasm] | several | - | - | -
r_1343_16_rvs_complex_formation | KLMA_30728_folding [cell envelope] → r 1343 16 rvs complex [cytoplasm] | several | - | - | -
r_1344_16_fwd_complex_formation | KLMA_30728_folding [cell envelope] → r 1344 16 fwd complex [cytoplasm] | several | - | - | -
r_1344_16_rvs_complex_formation | KLMA_30728_folding [cell envelope] → r 1344 16 rvs complex [cytoplasm] | several | - | - | -
r_1350_16_fwd_complex_formation | KLMA_30728_folding [cell envelope] → r 1350 16 fwd complex [cytoplasm] | several | - | - | -
r_1350_16_rvs_complex_formation | KLMA_30728_folding [cell envelope] → r 1350 16 rvs complex [cytoplasm] | several | - | - | -
r_1355_16_fwd_complex_formation | KLMA_30728_folding [cell envelope] → r 1355 16 fwd complex [cytoplasm] | several | - | - | -
r_1355_16_rvs_complex_formation | KLMA_30728_folding [cell envelope] → r 1355 16 rvs complex [cytoplasm] | several | - | - | -
r_1380_14_fwd_complex_formation | KLMA_30728_folding [cell envelope] → r 1380 14 fwd complex [cytoplasm] | several | - | - | -
r_1380_14_rvs_complex_formation | KLMA_30728_folding [cell envelope] → r 1380 14 rvs complex [cytoplasm] | several | - | - | -
r_1381_14_fwd_complex_formation | KLMA_30728_folding [cell envelope] → r 1381 14 fwd complex [cytoplasm] | several | - | - | -
r_1381_14_rvs_complex_formation | KLMA_30728_folding [cell envelope] → r 1381 14 rvs complex [cytoplasm] | several | - | - | -
r_1382_17_fwd_complex_formation | KLMA_30728_folding [cell envelope] → r 1382 17 fwd complex [cytoplasm] | several | - | - | -
r_1382_17_rvs_complex_formation | KLMA_30728_folding [cell envelope] → r 1382 17 rvs complex [cytoplasm] | several | - | - | -
r_1390_16_fwd_complex_formation | KLMA_30728_folding [cell envelope] → r 1390 16 fwd complex [cytoplasm] | several | - | - | -
r_1390_16_rvs_complex_formation | KLMA_30728_folding [cell envelope] → r 1390 16 rvs complex [cytoplasm] | several | - | - | -
r_1398_16_fwd_complex_formation | KLMA_30728_folding [cell envelope] → r 1398 16 fwd complex [cytoplasm] | several | - | - | -
r_1398_16_rvs_complex_formation | KLMA_30728_folding [cell envelope] → r 1398 16 rvs complex [cytoplasm] | several | - | - | -
r_1562_16_fwd_complex_formation | KLMA_30728_folding [cell envelope] → r 1562 16 fwd complex [cytoplasm] | several | - | - | -
r_1562_16_rvs_complex_formation | KLMA_30728_folding [cell envelope] → r 1562 16 rvs complex [cytoplasm] | several | - | - | -
r_1568_16_fwd_complex_formation | KLMA_30728_folding [cell envelope] → r 1568 16 fwd complex [cytoplasm] | several | - | - | -
r_1568_16_rvs_complex_formation | KLMA_30728_folding [cell envelope] → r 1568 16 rvs complex [cytoplasm] | several | - | - | -
r_1569_16_fwd_complex_formation | KLMA_30728_folding [cell envelope] → r 1569 16 fwd complex [cytoplasm] | several | - | - | -
r_1569_16_rvs_complex_formation | KLMA_30728_folding [cell envelope] → r 1569 16 rvs complex [cytoplasm] | several | - | - | -
r_1585_16_fwd_complex_formation | KLMA_30728_folding [cell envelope] → r 1585 16 fwd complex [cytoplasm] | several | - | - | -
r_1585_16_rvs_complex_formation | KLMA_30728_folding [cell envelope] → r 1585 16 rvs complex [cytoplasm] | several | - | - | -
r_1586_16_fwd_complex_formation | KLMA_30728_folding [cell envelope] → r 1586 16 fwd complex [cytoplasm] | several | - | - | -
r_1586_16_rvs_complex_formation | KLMA_30728_folding [cell envelope] → r 1586 16 rvs complex [cytoplasm] | several | - | - | -
r_1588_16_fwd_complex_formation | KLMA_30728_folding [cell envelope] → r 1588 16 fwd complex [cytoplasm] | several | - | - | -
r_1588_16_rvs_complex_formation | KLMA_30728_folding [cell envelope] → r 1588 16 rvs complex [cytoplasm] | several | - | - | -
KLMA_40003 Signal peptidase | H2O [cytoplasm] + KLMA 40003 translocate 3 [cytoplasm] → KLMA_40003 [endoplasmic reticulum] + KLMA_40003_sp [endoplasmic reticulum] | several | - | - | -
KLMA_40003_export sp to cytosol | KLMA_40003_sp [endoplasmic reticulum] → KLMA 40003 sp [cytoplasm] | several | - | - | -
KLMA_40003_GPI_G6_OG_M1_M9_Survaliancecplx formation of misfoled protein_Yos9p_Hrd1p_Hrd3p | 8 Ubiquitin for Transfer [cytoplasm] + KLMA_40003_GPI_G6_OG_M1_M9_misf_G5 [endoplasmic reticulum] → 8 Ubiquitin [cytoplasm] + KLMA 40003 GPI G6 OG M1 M9 misf G6 [cytoplasm] | several | - | - | -
KLMA 40003 GPI G6 OG M1 M9 ERAD sec Dsk2p Rad23p Png1p Uba1p complex | KLMA 40003 GPI G6 OG M1 M9 misf G6 [cytoplasm] → 22 N-acetyl-alpha-D-glucosamine 1-phosphate [cytoplasm] + 79 D-mannose [endoplasmic reticulum] + KLMA 40003 misfolding [cytoplasm] | several | - | - | -
KLMA 40003 GPI G6 OG M1 M8 GNG G4 GOG G2 mature HDSVI Arf1p Pep12p Swa2p Chc1p Clc1p Apl4p Apl2p Apm1p Aps1p | H2O [cytoplasm] + GTP [cytoplasm] + KLMA 40003 GPI G6 OG M1 M8 GNG G4 GOG G2 mature[Golgi] [Golgi] → H+ [cytoplasm] + phosphate [cytoplasm] + GDP [cytoplasm] + KLMA_40003_GPI_G6_OG_M1_M8_GNG_G4_GOG_G2_mature [cell envelope] | several | - | - | -
KLMA 40003 GPI G6 OG M1 M8 GNG G4 GOG G2 mature HDSVII Vps1p Chc1p Clc1p | H2O [cytoplasm] + GTP [cytoplasm] + KLMA_40003_GPI_G6_OG_M1_M8_GNG_G4_GOG_G2_mature [cell envelope] → H+ [cytoplasm] + phosphate [cytoplasm] + GDP [cytoplasm] + KLMA 40003 folding [extracellular] | several | - | - | -
r_0936_1_complex_formation | KLMA 40003 folding [extracellular] → r 0936 1 complex [cytoplasm] | several | - | - | -
r_1180_1_complex_formation | KLMA 40003 folding [extracellular] → r 1180 1 complex [cytoplasm] | several | - | - | -
KLMA_40006_Post_translation_PSTA_sec_BIP_NEFS_complex | 13 ATP [cytoplasm] + 13 H2O [cytoplasm] + KLMA 40006 translocate 3 [cytoplasm] → 13 H+ [cytoplasm] + 13 ADP [cytoplasm] + 13 phosphate [cytoplasm] + KLMA_40006 [endoplasmic reticulum] | several | - | - | -
KLMA_40006_Survaliancecplx formation of misfoled protein_Yos9p_Hrd1p_Hrd3p | 8 Ubiquitin for Transfer [cytoplasm] + KLMA_40006_misf_G5 [endoplasmic reticulum] → 8 Ubiquitin [cytoplasm] + KLMA 40006 misf G6 [cytoplasm] | several | - | - | -
KLMA 40006 mature LDSV Arf1p Sec3p Sec5p Sec6p Sec8p Sec10p Sec15p Exo70p Exo84p Sec4p Chc1p Clc1p | H2O [cytoplasm] + GTP [cytoplasm] + KLMA 40006 mature[Golgi] [Golgi] → H+ [cytoplasm] + phosphate [cytoplasm] + GDP [cytoplasm] + KLMA_40006_folding [cell envelope] | several | - | - | -
r_1310_6_fwd_complex_formation | KLMA_40006_folding [cell envelope] → r 1310 6 fwd complex [cytoplasm] | several | - | - | -
r_1310_6_rvs_complex_formation | KLMA_40006_folding [cell envelope] → r 1310 6 rvs complex [cytoplasm] | several | - | - | -
r_1360_6_fwd_complex_formation | KLMA_40006_folding [cell envelope] → r 1360 6 fwd complex [cytoplasm] | several | - | - | -
r_1360_6_rvs_complex_formation | KLMA_40006_folding [cell envelope] → r 1360 6 rvs complex [cytoplasm] | several | - | - | -
r_1478_14_fwd_complex_formation | KLMA_40006_folding [cell envelope] → r 1478 14 fwd complex [cytoplasm] | several | - | - | -
r_1478_14_rvs_complex_formation | KLMA_40006_folding [cell envelope] → r 1478 14 rvs complex [cytoplasm] | several | - | - | -
KLMA_40009 Signal peptidase | H2O [cytoplasm] + KLMA 40009 translocate 3 [cytoplasm] → KLMA_40009 [endoplasmic reticulum] + KLMA_40009_sp [endoplasmic reticulum] | several | - | - | -
KLMA_40009_ERNG_NG_OSTC_complex ER N-glycosylation | 2 Glucose(3)Mannose(9)GlucoseNAc(2)-PP-dolichol [endoplasmic reticulum] + KLMA_40009 [endoplasmic reticulum] → 2 dolichyl phosphate[endoplasmic reticulum] + KLMA_40009_G3M9 [endoplasmic reticulum] | several | - | - | -
KLMA_40009_export sp to cytosol | KLMA_40009_sp [endoplasmic reticulum] → KLMA 40009 sp [cytoplasm] | several | - | - | -
KLMA_40009_M9_Survaliancecplx formation of misfoled protein_Yos9p_Hrd1p_Hrd3p | 8 Ubiquitin for Transfer [cytoplasm] + KLMA_40009_M9_misf_G5 [endoplasmic reticulum] → 8 Ubiquitin [cytoplasm] + KLMA 40009 M9 misf G6 [cytoplasm] | several | - | - | -
KLMA 40009 M9 ERAD sec Dsk2p Rad23p Png1p Uba1p complex | KLMA 40009 M9 misf G6 [cytoplasm] → 4 N-acetyl-alpha-D-glucosamine 1-phosphate [cytoplasm] + 14 D-mannose [endoplasmic reticulum] + KLMA 40009 misfolding [cytoplasm] | several | - | - | -
KLMA 40009 M8 GNG G4 mature LDSV Arf1p Sec3p Sec5p Sec6p Sec8p Sec10p Sec15p Exo70p Exo84p Sec4p Chc1p Clc1p | H2O [cytoplasm] + GTP [cytoplasm] + KLMA 40009 M8 GNG G4 mature[Golgi] [Golgi] → H+ [cytoplasm] + phosphate [cytoplasm] + GDP [cytoplasm] + KLMA_40009_folding [cell envelope] | several | - | - | -
r_1314_2_fwd_complex_formation | KLMA_40009_folding [cell envelope] → r 1314 2 fwd complex [cytoplasm] | several | - | - | -
r_1314_2_rvs_complex_formation | KLMA_40009_folding [cell envelope] → r 1314 2 rvs complex [cytoplasm] | several | - | - | -
KLMA_40019 Signal peptidase | H2O [cytoplasm] + KLMA 40019 translocate 3 [cytoplasm] → KLMA_40019 [endoplasmic reticulum] + KLMA_40019_sp [endoplasmic reticulum] | several | - | - | -
KLMA_40019_ERNG_NG_OSTC_complex ER N-glycosylation | 6 Glucose(3)Mannose(9)GlucoseNAc(2)-PP-dolichol [endoplasmic reticulum] + KLMA_40019 [endoplasmic reticulum] → 6 dolichyl phosphate[endoplasmic reticulum] + KLMA_40019_G3M9 [endoplasmic reticulum] | several | - | - | -
KLMA_40019_export sp to cytosol | KLMA_40019_sp [endoplasmic reticulum] → KLMA 40019 sp [cytoplasm] | several | - | - | -
KLMA_40019_M9_Survaliancecplx formation of misfoled protein_Yos9p_Hrd1p_Hrd3p | 8 Ubiquitin for Transfer [cytoplasm] + KLMA_40019_M9_misf_G5 [endoplasmic reticulum] → 8 Ubiquitin [cytoplasm] + KLMA 40019 M9 misf G6 [cytoplasm] | several | - | - | -
KLMA 40019 M9 ERAD sec Dsk2p Rad23p Png1p Uba1p complex | KLMA 40019 M9 misf G6 [cytoplasm] → 12 N-acetyl-alpha-D-glucosamine 1-phosphate [cytoplasm] + 42 D-mannose [endoplasmic reticulum] + KLMA 40019 misfolding [cytoplasm] | several | - | - | -
KLMA 40019 M8 GNG G4 mature LDSV Arf1p Sec3p Sec5p Sec6p Sec8p Sec10p Sec15p Exo70p Exo84p Sec4p Chc1p Clc1p | H2O [cytoplasm] + GTP [cytoplasm] + KLMA 40019 M8 GNG G4 mature[Golgi] [Golgi] → H+ [cytoplasm] + phosphate [cytoplasm] + GDP [cytoplasm] + KLMA_40019_folding [cell envelope] | several | - | - | -
r_1310_13_fwd_complex_formation | KLMA_40019_folding [cell envelope] → r 1310 13 fwd complex [cytoplasm] | several | - | - | -
r_1310_13_rvs_complex_formation | KLMA_40019_folding [cell envelope] → r 1310 13 rvs complex [cytoplasm] | several | - | - | -
r_1360_13_fwd_complex_formation | KLMA_40019_folding [cell envelope] → r 1360 13 fwd complex [cytoplasm] | several | - | - | -
r_1360_13_rvs_complex_formation | KLMA_40019_folding [cell envelope] → r 1360 13 rvs complex [cytoplasm] | several | - | - | -
r_1478_27_fwd_complex_formation | KLMA_40019_folding [cell envelope] → r 1478 27 fwd complex [cytoplasm] | several | - | - | -
r_1478_27_rvs_complex_formation | KLMA_40019_folding [cell envelope] → r 1478 27 rvs complex [cytoplasm] | several | - | - | -
Importing KLMA_40047 into m | KLMA 40047 peptide [cytoplasm] → KLMA 40047 peptide [mitochondrion] | several | - | - | -
export KLMA_40047 subunit from m | KLMA 40047 subunit [mitochondrion] → KLMA 40047 subunit [cytoplasm] | several | - | - | -
KLMA_40070 Signal peptidase | H2O [cytoplasm] + KLMA 40070 translocate 3 [cytoplasm] → KLMA_40070 [endoplasmic reticulum] + KLMA_40070_sp [endoplasmic reticulum] | several | - | - | -
KLMA_40070_export sp to cytosol | KLMA_40070_sp [endoplasmic reticulum] → KLMA 40070 sp [cytoplasm] | several | - | - | -
KLMA_40070_GPI_G6_M9_Survaliancecplx formation of misfoled protein_Yos9p_Hrd1p_Hrd3p | 8 Ubiquitin for Transfer [cytoplasm] + KLMA_40070_GPI_G6_M9_misf_G5 [endoplasmic reticulum] → 8 Ubiquitin [cytoplasm] + KLMA 40070 GPI G6 M9 misf G6 [cytoplasm] | several | - | - | -
KLMA 40070 GPI G6 M9 ERAD sec Dsk2p Rad23p Png1p Uba1p complex | KLMA 40070 GPI G6 M9 misf G6 [cytoplasm] → 8 N-acetyl-alpha-D-glucosamine 1-phosphate [cytoplasm] + 28 D-mannose [endoplasmic reticulum] + KLMA 40070 misfolding [cytoplasm] | several | - | - | -
KLMA 40070 GPI G6 M8 GNG G4 mature CPYI Gga1p Gga2p Arf1p Apl4p Apl2p Apm1p Aps1p Chc1p Clc1p Pep12p Vps45p Vps5p Swa2p | 4 H2O [cytoplasm] + 4 GTP [cytoplasm] + KLMA 40070 GPI G6 M8 GNG G4 mature[Golgi] [Golgi] → 4 H+ [cytoplasm] + 4 phosphate [cytoplasm] + 4 GDP [cytoplasm] + KLMA 40070 GPI G6 M8 GNG G4 mature CPY G1 [vacuole] | several | - | - | -
KLMA 40070 GPI G6 M8 GNG G4 mature CPYII Vps4p Vps27p Apl6p Aps3p Apm3p Apl5p Vam3p | ATP [cytoplasm] + H2O [cytoplasm] + KLMA 40070 GPI G6 M8 GNG G4 mature CPY G1 [vacuole] → H+ [cytoplasm] + ADP [cytoplasm] + phosphate [cytoplasm] + KLMA 40070 folding [vacuole] | several | - | - | -
r_1353_4_complex_formation | KLMA 40070 folding [vacuole] → r 1353 4 complex [cytoplasm] | several | - | - | -
Importing KLMA_40083 into p | KLMA 40083 peptide [cytoplasm] → KLMA 40083 peptide [peroxisome] | several | - | - | -
export KLMA_40083 subunit from p | KLMA 40083 subunit [peroxisome] → KLMA 40083 subunit [cytoplasm] | several | - | - | -
KLMA_40084 Signal peptidase | H2O [cytoplasm] + KLMA 40084 translocate 3 [cytoplasm] → KLMA_40084 [endoplasmic reticulum] + KLMA_40084_sp [endoplasmic reticulum] | several | - | - | -
KLMA_40084_ERNG_NG_OSTC_complex ER N-glycosylation | 4 Glucose(3)Mannose(9)GlucoseNAc(2)-PP-dolichol [endoplasmic reticulum] + KLMA_40084 [endoplasmic reticulum] → 4 dolichyl phosphate[endoplasmic reticulum] + KLMA_40084_G3M9 [endoplasmic reticulum] | several | - | - | -
KLMA_40084_export sp to cytosol | KLMA_40084_sp [endoplasmic reticulum] → KLMA 40084 sp [cytoplasm] | several | - | - | -
KLMA_40084_M9_Survaliancecplx formation of misfoled protein_Yos9p_Hrd1p_Hrd3p | 8 Ubiquitin for Transfer [cytoplasm] + KLMA_40084_M9_misf_G5 [endoplasmic reticulum] → 8 Ubiquitin [cytoplasm] + KLMA 40084 M9 misf G6 [cytoplasm] | several | - | - | -
KLMA 40084 M9 ERAD sec Dsk2p Rad23p Png1p Uba1p complex | KLMA 40084 M9 misf G6 [cytoplasm] → 8 N-acetyl-alpha-D-glucosamine 1-phosphate [cytoplasm] + 28 D-mannose [endoplasmic reticulum] + KLMA 40084 misfolding [cytoplasm] | several | - | - | -
KLMA 40084 M8 GNG G4 mature LDSV Arf1p Sec3p Sec5p Sec6p Sec8p Sec10p Sec15p Exo70p Exo84p Sec4p Chc1p Clc1p | H2O [cytoplasm] + GTP [cytoplasm] + KLMA 40084 M8 GNG G4 mature[Golgi] [Golgi] → H+ [cytoplasm] + phosphate [cytoplasm] + GDP [cytoplasm] + KLMA_40084_folding [cell envelope] | several | - | - | -
r_1414_8_fwd_complex_formation | KLMA_40084_folding [cell envelope] → r 1414 8 fwd complex [cytoplasm] | several | - | - | -
r_1414_8_rvs_complex_formation | KLMA_40084_folding [cell envelope] → r 1414 8 rvs complex [cytoplasm] | several | - | - | -
r_1415_20_fwd_complex_formation | KLMA_40084_folding [cell envelope] → r 1415 20 fwd complex [cytoplasm] | several | - | - | -
r_1415_20_rvs_complex_formation | KLMA_40084_folding [cell envelope] → r 1415 20 rvs complex [cytoplasm] | several | - | - | -
r_1425_22_fwd_complex_formation | KLMA_40084_folding [cell envelope] → r 1425 22 fwd complex [cytoplasm] | several | - | - | -
r_1425_22_rvs_complex_formation | KLMA_40084_folding [cell envelope] → r 1425 22 rvs complex [cytoplasm] | several | - | - | -
r_1435_20_fwd_complex_formation | KLMA_40084_folding [cell envelope] → r 1435 20 fwd complex [cytoplasm] | several | - | - | -
r_1435_20_rvs_complex_formation | KLMA_40084_folding [cell envelope] → r 1435 20 rvs complex [cytoplasm] | several | - | - | -
r_1436_20_fwd_complex_formation | KLMA_40084_folding [cell envelope] → r 1436 20 fwd complex [cytoplasm] | several | - | - | -
r_1436_20_rvs_complex_formation | KLMA_40084_folding [cell envelope] → r 1436 20 rvs complex [cytoplasm] | several | - | - | -
r_1441_20_fwd_complex_formation | KLMA_40084_folding [cell envelope] → r 1441 20 fwd complex [cytoplasm] | several | - | - | -
r_1441_20_rvs_complex_formation | KLMA_40084_folding [cell envelope] → r 1441 20 rvs complex [cytoplasm] | several | - | - | -
r_1447_9_fwd_complex_formation | KLMA_40084_folding [cell envelope] → r 1447 9 fwd complex [cytoplasm] | several | - | - | -
r_1447_9_rvs_complex_formation | KLMA_40084_folding [cell envelope] → r 1447 9 rvs complex [cytoplasm] | several | - | - | -
r_1452_24_fwd_complex_formation | KLMA_40084_folding [cell envelope] → r 1452 24 fwd complex [cytoplasm] | several | - | - | -
r_1452_24_rvs_complex_formation | KLMA_40084_folding [cell envelope] → r 1452 24 rvs complex [cytoplasm] | several | - | - | -
r_1453_22_fwd_complex_formation | KLMA_40084_folding [cell envelope] → r 1453 22 fwd complex [cytoplasm] | several | - | - | -
r_1453_22_rvs_complex_formation | KLMA_40084_folding [cell envelope] → r 1453 22 rvs complex [cytoplasm] | several | - | - | -
r_1455_20_fwd_complex_formation | KLMA_40084_folding [cell envelope] → r 1455 20 fwd complex [cytoplasm] | several | - | - | -
r_1455_20_rvs_complex_formation | KLMA_40084_folding [cell envelope] → r 1455 20 rvs complex [cytoplasm] | several | - | - | -
r_1457_18_fwd_complex_formation | KLMA_40084_folding [cell envelope] → r 1457 18 fwd complex [cytoplasm] | several | - | - | -
r_1457_18_rvs_complex_formation | KLMA_40084_folding [cell envelope] → r 1457 18 rvs complex [cytoplasm] | several | - | - | -
r_1458_23_fwd_complex_formation | KLMA_40084_folding [cell envelope] → r 1458 23 fwd complex [cytoplasm] | several | - | - | -
r_1458_23_rvs_complex_formation | KLMA_40084_folding [cell envelope] → r 1458 23 rvs complex [cytoplasm] | several | - | - | -
r_1459_23_fwd_complex_formation | KLMA_40084_folding [cell envelope] → r 1459 23 fwd complex [cytoplasm] | several | - | - | -
r_1459_23_rvs_complex_formation | KLMA_40084_folding [cell envelope] → r 1459 23 rvs complex [cytoplasm] | several | - | - | -
r_1460_28_fwd_complex_formation | KLMA_40084_folding [cell envelope] → r 1460 28 fwd complex [cytoplasm] | several | - | - | -
r_1460_28_rvs_complex_formation | KLMA_40084_folding [cell envelope] → r 1460 28 rvs complex [cytoplasm] | several | - | - | -
r_1464_29_fwd_complex_formation | KLMA_40084_folding [cell envelope] → r 1464 29 fwd complex [cytoplasm] | several | - | - | -
r_1464_29_rvs_complex_formation | KLMA_40084_folding [cell envelope] → r 1464 29 rvs complex [cytoplasm] | several | - | - | -
r_1465_22_fwd_complex_formation | KLMA_40084_folding [cell envelope] → r 1465 22 fwd complex [cytoplasm] | several | - | - | -
r_1465_22_rvs_complex_formation | KLMA_40084_folding [cell envelope] → r 1465 22 rvs complex [cytoplasm] | several | - | - | -
r_1467_21_fwd_complex_formation | KLMA_40084_folding [cell envelope] → r 1467 21 fwd complex [cytoplasm] | several | - | - | -
r_1467_21_rvs_complex_formation | KLMA_40084_folding [cell envelope] → r 1467 21 rvs complex [cytoplasm] | several | - | - | -
r_1468_22_fwd_complex_formation | KLMA_40084_folding [cell envelope] → r 1468 22 fwd complex [cytoplasm] | several | - | - | -
r_1468_22_rvs_complex_formation | KLMA_40084_folding [cell envelope] → r 1468 22 rvs complex [cytoplasm] | several | - | - | -
r_1469_22_fwd_complex_formation | KLMA_40084_folding [cell envelope] → r 1469 22 fwd complex [cytoplasm] | several | - | - | -
r_1469_22_rvs_complex_formation | KLMA_40084_folding [cell envelope] → r 1469 22 rvs complex [cytoplasm] | several | - | - | -
r_1471_23_fwd_complex_formation | KLMA_40084_folding [cell envelope] → r 1471 23 fwd complex [cytoplasm] | several | - | - | -
r_1471_23_rvs_complex_formation | KLMA_40084_folding [cell envelope] → r 1471 23 rvs complex [cytoplasm] | several | - | - | -
r_1472_23_fwd_complex_formation | KLMA_40084_folding [cell envelope] → r 1472 23 fwd complex [cytoplasm] | several | - | - | -
r_1472_23_rvs_complex_formation | KLMA_40084_folding [cell envelope] → r 1472 23 rvs complex [cytoplasm] | several | - | - | -
r_1473_23_fwd_complex_formation | KLMA_40084_folding [cell envelope] → r 1473 23 fwd complex [cytoplasm] | several | - | - | -
r_1473_23_rvs_complex_formation | KLMA_40084_folding [cell envelope] → r 1473 23 rvs complex [cytoplasm] | several | - | - | -
r_1474_23_fwd_complex_formation | KLMA_40084_folding [cell envelope] → r 1474 23 fwd complex [cytoplasm] | several | - | - | -
r_1474_23_rvs_complex_formation | KLMA_40084_folding [cell envelope] → r 1474 23 rvs complex [cytoplasm] | several | - | - | -
r_1475_22_fwd_complex_formation | KLMA_40084_folding [cell envelope] → r 1475 22 fwd complex [cytoplasm] | several | - | - | -
r_1475_22_rvs_complex_formation | KLMA_40084_folding [cell envelope] → r 1475 22 rvs complex [cytoplasm] | several | - | - | -